One subsystem of Model Exported from COBRA Toolbox (emilpaulitz/PCM), a genome-scale metabolic model of an organism or community that the file does not name: 5 reactions and 4 genes.

1. L-Valine:2-oxoglutarate aminotransferase, EC 2.6.1.42
   alpha-Ketoglutarate, 2-Oxoglutarate + L-Valine <=> Glutamate + 3-Methyl-2-oxobutanoate  (chloroplast)
   Genes: LOC112280560

2. 2,3-Dihydroxy-3-methylbutanoate hydro-lyase, EC 4.2.1.9
   (R)-2,3-dihydroxy-3-methylbutanoate <=> H2O, water + 3-Methyl-2-oxobutanoate  (chloroplast)
   Genes: LOC112288744

3. (R)-2,3-Dihydroxy-3-methylbutanoate hydro-lyase, EC 4.2.1.9
   (R)-2,3-dihydroxy-3-methylbutanoate <=> H2O, water + 3-Methyl-2-oxobutanoate  (chloroplast)
   Genes: LOC112288744

4. 2,3-Dihydroxy-3-methylbutanoate:NADP+ oxidoreductase (isomerizing), EC 1.1.1.86
   NADPH + H+, proton + 2-Acetolactate <=> NADP+ + (R)-2,3-dihydroxy-3-methylbutanoate  (chloroplast)
   Genes: LOC112274346 or LOC112296085

5. (R)-2,3-dihydroxy-3-methylbutanoate:NADP+ oxidoreductase (isomerizing), EC 1.1.1.86
   NADP+ + (R)-2,3-dihydroxy-3-methylbutanoate <=> NADPH + H+, proton + 2-Acetolactate  (chloroplast)
   Genes: LOC112274346 or LOC112296085

Subsystem: MetaCyc:L-valine biosynthesis